A KEGG organism pathway
Organism: Xanthomonas citri pv. citri mf20 (Prokaryotes > Bacteria > other Gammaproteobacteria > Xanthomonas)
Genes are placed on KEGG's reference pathway by orthology. The organism may not use every step.

Interactions and regulation (reference wiring, genes placed by orthology):
J172_03155 [ptsI] activates J172_03154 [ptsH] by phosphorylation.
J172_03154 [ptsH] activates J172_03153 [manXa] by phosphorylation.
J172_03153 [manXa] is linked to D-Mannose 6-phosphate (relation type not given).
J172_03155 [ptsI] activates J172_02667 [fruB]/J172_03154 [ptsH] by phosphorylation.
J172_02667 [fruB]/J172_03154 [ptsH] activates J172_02669 [fruA] by phosphorylation.
D-Mannose is linked to J172_03153 [manXa] (relation type not given).
J172_02668 [fruK] is linked to beta-D-Fructose 1,6-bisphosphate (relation type not given).
Nitrogen is linked to J172_03150 [ptsN] (relation type not given).

Genes:
J172_03155: phosphoenolpyruvate--protein phosphotransferase [K08483; EC 2.7.3.9]
J172_03154: Phosphotransferase System HPr (HPr) Family [K02784]
J172_03153: Phosphotransferase system, mannose/fructose-specific component IIA [K02793; EC 2.7.1.191]
J172_02667: Phosphocarrier protein HPr/phosphoenolpyruvate--protein phosphotransferase [K23993; EC 2.7.3.9, 2.7.1.202]
J172_02669: PTS system D-fructose-specific IIB component (F1P-forming), Frc family [K02770; EC 2.7.1.202]
J172_02668: fructose-1-phosphate kinase [K00882; EC 2.7.1.56]
J172_03150: PTS IIA-like nitrogen-regulatory protein PtsN [K02806; EC 2.7.1.-]

This pathway is Phosphotransferase system (PTS) - Xanthomonas citri pv. citri mf20.
KEGG pathway xcf02060
Class: Environmental Information Processing > Membrane transport
